# Ubiquinone and other terpenoid-quinone biosynthesis - Halomonas sp. SH5A2
KEGG pathway hash00130
Organism: Halomonas sp. SH5A2 (Prokaryotes > Bacteria > other Gammaproteobacteria > Halomonas)
Derived from the reference map by orthology, which does not show that the pathway is active here.
Class: Metabolism > Metabolism of cofactors and vitamins

Ubiquinone (UQ), also called coenzyme Q, and plastoquinone (PQ) are electron carriers in oxidative phosphorylation and photosynthesis, respectively. The quinoid nucleus of ubiquinone is derived from the shikimate pathway; 4-hydroxybenzoate is directly formed from chorismate in bacteria, while it can be formed from either chorismate or tyrosine in yeast. The following biosynthesis of terpenoid moiety involves reactions of prenylation, decarboxylation, and three hydroxylations alternating with three methylations. The order of these reactions are somewhat different between bacteria and yeast. Phylloquinone (vitamin K1), menaquinone (vitamin K2), and tocopherol (vitamin E) are fat-soluble vitamins. Phylloquinone is a compound present in all photosynthetic plants serving as a cofactor for photosystem I-mediated electron transport. Menaquinone is an obligatory component of the electron-transfer pathway in bacteria.

## Ubiquinone biosynthesis, prokaryotes, chorismate (+ polyprenyl-PP) => ubiquinol (module M00117, complete in this genome)
(1) Chorismate <=> 4-Hydroxybenzoate. 4-Hydroxybenzoate + Pyruvate <=> Chorismate (R01302, EC 4.1.3.40). Catalysed by chorismate lyase: HXW73_17355.
(2) 4-Hydroxybenzoate + all-trans-Polyprenyl diphosphate => 4-Hydroxy-3-polyprenylbenzoate. all-trans-Polyprenyl diphosphate + 4-Hydroxybenzoate <=> 4-Hydroxy-3-polyprenylbenzoate + Diphosphate (R05000, EC 2.5.1.39). Catalysed by 4-hydroxybenzoate polyprenyltransferase: ubiA (HXW73_17350).
(3) 4-Hydroxy-3-polyprenylbenzoate => 2-Polyprenylphenol. 2-Polyprenylphenol + CO2 <=> 4-Hydroxy-3-polyprenylbenzoate (R04985, EC 4.1.1.98). Catalysed by 4-hydroxy-3-polyprenylbenzoate decarboxylase: ubiD (HXW73_02565); flavin prenyltransferase: HXW73_10225.
(4) 2-Polyprenylphenol => 2-Polyprenyl-6-hydroxyphenol. 2-Polyprenylphenol + NADPH + H+ + Oxygen <=> 2-Polyprenyl-6-hydroxyphenol + NADP+ + H2O (R08768, EC 1.14.13.240). Catalysed by 2-polyprenylphenol 6-hydroxylase: HXW73_00200.
(5) 2-Polyprenyl-6-hydroxyphenol => 2-Polyprenyl-6-methoxyphenol. 2-Polyprenyl-6-hydroxyphenol + S-Adenosyl-L-methionine <=> 2-Polyprenyl-6-methoxyphenol + S-Adenosyl-L-homocysteine (R08769, EC 2.1.1.222). Catalysed by 2-polyprenyl-6-hydroxyphenyl methylase / 3-demethylubiquinone-9 3-methyltransferase: ubiG (HXW73_08730).
(6) 2-Polyprenyl-6-methoxyphenol => 2-Methoxy-6-all-trans-polyprenyl-1,4-benzoquinol. 2-Polyprenyl-6-methoxyphenol + Oxygen <=> 2-Methoxy-6-all-trans-polyprenyl-1,4-benzoquinol + H2O (R12658, EC 1.14.13.-). Catalysed by 2-octaprenyl-6-methoxyphenol hydroxylase: ubiH (HXW73_00195).
(7) 2-Methoxy-6-all-trans-polyprenyl-1,4-benzoquinol => 5-Methoxy-2-methyl-3-(all-trans-polyprenyl)benzene-1,4-diol. S-Adenosyl-L-methionine + 2-Methoxy-6-all-trans-polyprenyl-1,4-benzoquinol <=> S-Adenosyl-L-homocysteine + 5-Methoxy-2-methyl-3-(all-trans-polyprenyl)benzene-1,4-diol (R09737, EC 2.1.1.201). Catalysed by demethylmenaquinone methyltransferase / 2-methoxy-6-polyprenyl-1,4-benzoquinol methylase: ubiE (HXW73_14475).
(8) 5-Methoxy-2-methyl-3-(all-trans-polyprenyl)benzene-1,4-diol => 3-Demethylubiquinol. 5-Methoxy-2-methyl-3-(all-trans-polyprenyl)benzene-1,4-diol + Reduced acceptor + Oxygen <=> 3-Demethylubiquinol + Acceptor + H2O (R12067, EC 1.14.99.60). Catalysed by 3-demethoxyubiquinol 3-hydroxylase: HXW73_03435; 3-demethoxyubiquinol 3-hydroxylase: coq7 (HXW73_04985).
(9) 3-Demethylubiquinol => Ubiquinol. S-Adenosyl-L-methionine + 3-Demethylubiquinol <=> S-Adenosyl-L-homocysteine + Ubiquinol (R12657, EC 2.1.1.64). Catalysed by 2-polyprenyl-6-hydroxyphenyl methylase / 3-demethylubiquinone-9 3-methyltransferase: ubiG.

## Further reactions
* Demethylmenaquinol => Menaquinol. Demethylmenaquinol + S-Adenosyl-L-methionine <=> Menaquinol + S-Adenosyl-L-homocysteine (R09736, EC 2.1.1.163). Catalysed by demethylmenaquinone methyltransferase / 2-methoxy-6-polyprenyl-1,4-benzoquinol methylase: ubiE.
* Phylloquinone => Phylloquinol. Phylloquinone + NADH + H+ <=> Phylloquinol + NAD+ (R03816, EC 1.6.5.2). Catalysed by NAD(P)H dehydrogenase (quinone): wrbA (HXW73_04730), wrbA (HXW73_08875).
* Links 2-Polyprenyl-3-methyl-6-methoxy-1,4-benzoquinone and 2-Polyprenyl-3-methyl-5-hydroxy-6-methoxy-1,4-benzoquinone. 2-Polyprenyl-3-methyl-6-methoxy-1,4-benzoquinone + Reduced acceptor + Oxygen <=> 2-Polyprenyl-3-methyl-5-hydroxy-6-methoxy-1,4-benzoquinone + Acceptor + H2O (R08775, EC 1.14.13.-). Catalysed by 3-demethoxyubiquinol 3-hydroxylase: HXW73_03435; 3-demethoxyubiquinol 3-hydroxylase: coq7.
* Menaquinone => Menaquinol. Menaquinone + H+ + NADH <=> Menaquinol + NAD+ (R02964, EC 1.6.5.2). Catalysed by NAD(P)H dehydrogenase (quinone): wrbA.
* 2-Polyprenyl-6-methoxyphenol + Oxygen <=> 2-Polyprenyl-6-methoxy-1,4-benzoquinone + H2O (R08773, EC 1.14.13.-). Catalysed by 2-octaprenyl-6-methoxyphenol hydroxylase: ubiH.
* 2-Polyprenyl-6-methoxy-1,4-benzoquinone + S-Adenosyl-L-methionine <=> 2-Polyprenyl-3-methyl-6-methoxy-1,4-benzoquinone + S-Adenosyl-L-homocysteine (R08774). Catalysed by demethylmenaquinone methyltransferase / 2-methoxy-6-polyprenyl-1,4-benzoquinol methylase: ubiE.

## Modules complete in this genome
* Ubiquinone biosynthesis, prokaryotes, chorismate (+ polyprenyl-PP) => ubiquinol (M00117)
